One subsystem of Path2Models BMID000000141325, a genome-scale metabolic model of Neosartorya fumigata (strain ATCC MYA-4609 / Af293 / CBS 101355 / FGSC A1100): 24 reactions and 39 genes.
The model assigns no subsystems; reactions are grouped by the KEGG pathway of their KEGG reaction, so a group may be only a fragment of its pathway. Arrows are two-way because the pipeline did not curate directions.

1. isocitrate hydro-lyase (cis-aconitate-forming), EC 4.2.1.3
   H2O + cis-aconitate(3-) <=> isocitrate(3-)  (intracellular)
   Genes: AFUA_1G06810 or acoA [AFUA_6G12930]

2. isocitrate glyoxylate-lyase (succinate-forming), EC 4.1.3.1
   isocitrate(3-) <=> succinate(2-) + glyoxylate  (intracellular)
   Genes: AFUA_4G13510 or AFUA_6G02860

3. L-Serine:glyoxylate aminotransferase, EC 2.6.1.45
   L-serine + glyoxylate <=> glycine + 3-hydroxypyruvate  (intracellular)
   Genes: AFUA_1G09470 or AFUA_2G07810 or AFUA_3G09320

4. 5,10-Methylenetetrahydrofolate:glycine hydroxymethyltransferase, EC 2.1.2.1
   (6R)-5,10-methylenetetrahydrofolate + H2O + glycine <=> L-serine + (6S)-5,6,7,8-tetrahydrofolate  (intracellular)
   Genes: AFUA_2G07810 or AFUA_3G09320 or AFUA_1G10780

5. 10-Formyltetrahydrofolate amidohydrolase, EC 3.5.1.10
   H2O + 10-formyltetrahydrofolate(2-) <=> H(+) + formate + (6S)-5,6,7,8-tetrahydrofolate  (intracellular)
   Genes: AFUA_6G11620

6. Formamide amidohydrolase, EC 3.5.1.49
   formamide + H2O <=> NH4(+) + formate  (intracellular)
   Genes: fmdS [AFUA_2G02020]

7. Formate:NAD+ oxidoreductase, EC 1.2.1.2
   formate + NAD(+) <=> NADH(2-) + CO(2)  (intracellular)
   Genes: fdh [AFUA_6G04920]

8. glycine synthase, EC 1.4.4.2, 1.8.1.4, 2.1.2.10
   glycine + (6S)-5,6,7,8-tetrahydrofolate + NAD(+) <=> NADH(2-) + CO(2) + NH4(+) + (6R)-5,10-methylenetetrahydrofolate  (intracellular)
   Genes: AFUA_1G12070 or AFUA_1G10780

9. (S)-malate:NAD+ oxidoreductase, EC 1.1.1.299, 1.1.1.37, 1.1.1.38
   H(+) + NADH(2-) + oxaloacetate <=> NAD(+) + (S)-malate  (intracellular)
   Genes: AFUA_6G05210 or AFUA_7G05740

10. acetyl-CoA:glyoxylate C-acetyltransferase (thioester-hydrolysing, carboxymethyl-forming), EC 2.3.3.9, 4.1.3.2
   H2O + acetyl-CoA(4-) + glyoxylate <=> H(+) + CoA + (S)-malate  (intracellular)
   Genes: acuE [AFUA_6G03540]

11. D-Glycerate:NAD+ 2-oxidoreductase, EC 1.1.1.26, 1.1.1.29, 1.1.1.79, 1.1.1.81
   H(+) + NADH(2-) + 3-hydroxypyruvate <=> D-glycerate + NAD(+)  (intracellular)
   Genes: AFUA_1G13630 or AFUA_6G10090

12. ATP:(R)-glycerate 3-phosphotransferase, EC 2.7.1.31
   H(+) + 3-phospho-D-glycerate + ADP <=> D-glycerate + ATP  (intracellular)
   Genes: AFUA_4G03890

13. D-Glycerate:NADP+ 2-oxidoreductase, EC 1.1.1.79, 1.1.1.81, 1.1.1.92
   H(+) + 3-hydroxypyruvate + NADPH <=> D-glycerate + NADP(+)  (intracellular)
   Genes: AFUA_1G13630 or AFUA_6G10090

14. glycolate:NADP+ oxidoreductase, EC 1.1.1.26, 1.1.1.79
   H(+) + NADPH + glyoxylate <=> glycolate + NADP(+)  (intracellular)
   Genes: AFUA_1G13630 or AFUA_6G10090

15. 2-Phosphoglycolate phosphohydrolase, EC 3.1.3.18
   H2O + 2-phosphonatoglycolate(3-) <=> glycolate + phosphate  (intracellular)
   Genes: AFUA_7G00760

16. Glycolate:NAD+ oxidoreductase, EC 1.1.1.26, 1.1.1.29, 1.1.1.79
   H(+) + NADH(2-) + glyoxylate <=> glycolate + NAD(+)  (intracellular)
   Genes: AFUA_1G13630 or AFUA_6G10090

17. Glycolate:oxygen 2-oxidoreductase, EC 1.1.3.-, 1.1.3.15
   hydrogen peroxide + glyoxylate <=> glycolate + dioxygen  (intracellular)
   Genes: AFUA_1G13630 or AFUA_6G10090

18. hydrogen-peroxide:hydrogen-peroxide oxidoreductase, EC 1.11.1.21, 1.11.1.6
   2 H2O + dioxygen <=> 2 hydrogen peroxide  (intracellular)
   Genes: AFUA_2G00200 or fgaCat [AFUA_2G18030] or cat1 [AFUA_3G02270] or catA [AFUA_6G03890]

19. D-Ribulose 1,5-bisphosphate oxygenase, EC 4.1.1.-, 4.1.1.39
   2 H(+) + 3-phospho-D-glycerate + 2-phosphonatoglycolate(3-) <=> D-ribulose 1,5-bisphosphate(4-) + dioxygen  (intracellular)
   Genes: AFUA_1G07130 or AFUA_6G13900

20. L-Glutamate:ammonia ligase (ADP-forming), EC 6.3.1.2
   H(+) + L-glutamine zwitterion + ADP + phosphate <=> NH4(+) + ATP + L-glutamate  (intracellular)
   Genes: AFUA_2G15390 or AFUA_4G03710 or glnA [AFUA_4G13120] or AFUA_6G03530

21. Glycine:2-oxoglutarate aminotransferase, EC 2.6.1.4, 2.6.1.44
   2-oxoglutarate + glycine <=> glyoxylate + L-glutamate  (intracellular)
   Genes: AFUA_1G09470 or AFUA_5G11290 or AFUA_5G13940 or AFUA_6G10230

22. citrate hydro-lyase (cis-aconitate-forming), EC 4.2.1.3, 4.2.1.4
   H2O + cis-aconitate(3-) <=> citrate  (intracellular)
   Genes: AFUA_1G06810 or acoA [AFUA_6G12930]

23. acetyl-CoA:oxaloacetate C-acetyltransferase (thioester-hydrolysing), EC 2.3.3.1, 2.3.3.3, 4.1.3.7
   H2O + acetyl-CoA(4-) + oxaloacetate <=> H(+) + CoA + citrate  (intracellular)
   Genes: AFUA_2G15312 or cit1 [AFUA_5G04230] or mcsA [AFUA_6G03590] or AFUA_6G10650 or aclA [AFUA_6G10660]

24. Acetyl-CoA:acetyl-CoA C-acetyltransferase, EC 2.3.1.16, 2.3.1.9
   CoA + acetoacetyl-CoA(4-) <=> 2 acetyl-CoA(4-)  (intracellular)
   Genes: erg10 [AFUA_6G14200] or erg10B [AFUA_8G04000]

Genes: AFUA_1G06810, acoA, AFUA_2G15312, cit1, mcsA, AFUA_6G10650, aclA, AFUA_6G05210, AFUA_7G05740, erg10, erg10B, AFUA_2G15390, AFUA_4G03710, glnA, AFUA_6G03530, AFUA_4G03890, AFUA_1G09470, AFUA_2G07810, AFUA_3G09320, AFUA_1G13630, AFUA_6G10090, AFUA_1G10780, AFUA_5G11290, AFUA_5G13940, AFUA_6G10230, acuE, AFUA_4G13510, AFUA_6G02860, fmdS, AFUA_6G11620, fdh, AFUA_7G00760, AFUA_1G12070, AFUA_2G00200, fgaCat, cat1, catA, AFUA_1G07130, AFUA_6G13900

Subsystem: Glyoxylate and dicarboxylate metabolism